One subsystem of AGORA2 Bacteroides caccae ATCC 43185, a genome-scale metabolic model of Bacteroides caccae ATCC 43185, version 2.01: 17 reactions and 10 genes.

1. 8-amino-7-oxononanoate synthase, EC 2.3.1.47
   L-alanine + proton + Pimeloyl-CoA ⇌ 8-Amino-7-oxononanoate + Carbon dioxide + Coenzyme A  (cytosol)
   MetaNetX MNXR733

2. adenosylmethionine-8-amino-7-oxononanoate transaminase, EC 2.6.1.62
   8-Amino-7-oxononanoate + S-Adenosyl-L-methionine ⇌ S-Adenosyl-4-methylthio-2-oxobutanoate + 7,8-Diaminononanoate  (cytosol)
   Genes: 411901.7.2278.peg
   MetaNetX MNXR700

3. dethiobiotin synthase, EC 6.3.3.3
   ATP + Carbon dioxide + 7,8-Diaminononanoate → ADP + Dethiobiotin + 3 proton + hydrogenphosphate  (cytosol)
   Genes: 411901.7.peg.2275
   MetaNetX MNXR1455

4. Biotin synthase, EC 2.8.1.6
   S-Adenosyl-L-methionine + Dethiobiotin + Sulfur → Biotin + 5-Deoxyadenosine + proton + L-methionine  (cytosol)
   Genes: 411901.7.2278.peg
   MetaNetX MNXR81823

5. 8-amino-7-oxononanoate synthase (pimeloyl-ACP), EC 2.3.1.47
   L-alanine + proton + Pimeloyl-ACP ⇌ 8-Amino-7-oxononanoate + acyl carrier protein + Carbon dioxide  (cytosol)
   Genes: 411901.7.peg.2277 or 411901.7.peg.557

6. biotin-[acetyl-CoA-carboxylase] ligase, irreversible, EC 6.2.1.11, 6.3.4.9, 6.3.4.10, 6.3.4.11, 6.3.4.15
   Biotinyl-5-AMP + Diphosphate → ATP + Biotin + proton  (cytosol)
   Genes: 411901.7.peg.2797
   MetaNetX MNXR934

7. biotin-carboxyl-carrier-protein:carbon-dioxide ligase (ADP-forming)
   Holocarboxylase (biotin covalent bound to Lys residue of apoC) + ATP + Bicarbonate → ADP + Carboxybiotin-carboxyl-carrier protein + proton + hydrogenphosphate  (cytosol)
   Genes: (411901.7.peg.2273 and 411901.7.peg.2274 and 411901.7.peg.2797) or (411901.7.peg.2797 and 411901.7.peg.3472 and 411901.7.peg.3473)

8. Malonyl-CoA methyltransferase BioC, EC 2.1.1.197
   S-Adenosyl-L-methionine + Malonyl-CoA → S-Adenosyl-L-homocysteine + Malonyl-CoA methyl ester  (cytosol)

9. Malonyl-CoA condensation catalyzed by FabH
   proton + Malonyl-[acyl-carrier protein] + Malonyl-CoA methyl ester → 3-ketoglutaryl-ACP methyl ester + Carbon dioxide + Coenzyme A  (cytosol)

10. 3-ketoacyl-ACP-reductase (FabG)
   3-ketoglutaryl-ACP methyl ester + proton + Nicotinamide adenine dinucleotide phosphate - reduced → 3-hydroxyglutaryl-ACP methyl ester + Nicotinamide adenine dinucleotide phosphate  (cytosol)

11. 3-hydroxyacyl-ACP-dehydratase (FabZ)
   3-hydroxyglutaryl-ACP methyl ester → Enoylglutaryl-ACP methyl ester + Water  (cytosol)

12. Enoyl-ACP-reductase (FabI)
   Enoylglutaryl-ACP methyl ester + proton + Nicotinamide adenine dinucleotide phosphate - reduced → Glutaryl-ACP methyl ester + Nicotinamide adenine dinucleotide phosphate  (cytosol)

13. Glutaryl-ACP condensation catalyzed by FabB or FabF
   Glutaryl-ACP methyl ester + proton + Malonyl-[acyl-carrier protein] → 3-ketopimeloyl-ACP methyl ester + acyl carrier protein + Carbon dioxide  (cytosol)

14. 3-ketoacyl-ACP-reductase (FabG)
   3-ketopimeloyl-ACP methyl ester + proton + Nicotinamide adenine dinucleotide phosphate - reduced → 3-hydroxypimeloyl-ACP methyl ester + Nicotinamide adenine dinucleotide phosphate  (cytosol)

15. 3-hydroxyacyl-ACP-dehydratase (FabZ)
   3-hydroxypimeloyl-ACP methyl ester → Enoylpimeloyl-ACP methyl ester + Water  (cytosol)

16. Enoyl-ACP-reductase (FabI)
   Enoylpimeloyl-ACP methyl ester + proton + Nicotinamide adenine dinucleotide phosphate - reduced → Nicotinamide adenine dinucleotide phosphate + Pimeloyl-ACP methyl ester  (cytosol)

17. Cleavage of ester from pimeloyl-ACP methyl ester (BioH), EC 3.1.1.85
   Water + Pimeloyl-ACP methyl ester → proton + methanol + Pimeloyl-ACP  (cytosol)
   Genes: 411901.7.2276_7.peg

Genes: 411901.7.2278.peg, 411901.7.peg.2277, 411901.7.peg.557, 411901.7.peg.2797, 411901.7.peg.2273, 411901.7.peg.2274, 411901.7.peg.3472, 411901.7.peg.3473, 411901.7.peg.2275, 411901.7.2276_7.peg

Subsystem: Biotin metabolism